Diaphorobacter-nitroreducens (paromita98/RECONSTRUCTION-OF-GENOME-SCALE-METABOLIC-MODEL): heme b biosynthesis II (oxygen-independent)
Organism: Diaphorobacter nitroreducens
3 reactions and 2 genes.

- 4 H+ + UroporphyrinogenIII => 4 CO2 + CoproporphyrinogenIII in the cytosol. Uroporphyrinogen-III carboxy-lyase (EC 4.1.1.37), encoded by NZ_CP016278_1_3642733_3641627.
- 2 S-Adenosyl-L-methionine + CoproporphyrinogenIII => 2 CO2 + 2 L-Methionine + ProtoporphyrinogenIX + 2 5'-Deoxyadenosine in the cytosol. coproporphyrinogen-III:S-adenosyl-L-methionine oxidoreductase(decarboxylating) (EC 1.3.98.3), encoded by NZ_CP016278_1_2132161_2131187.
- 4 H+ + UroporphyrinogenI => 4 CO2 + CoproporphyrinogenI in the cytosol. Uroporphyrinogen I carboxy-lyase (EC 4.1.1.37), encoded by NZ_CP016278_1_3642733_3641627.